Fatty Acid Metabolism in an organism or community that the file does not name
Subsystem of 6D02 (sirno/niche_expansion_data), a genome-scale metabolic model of an organism or community that the file does not name. It holds 6 reactions and 5 genes.
The model file names no subsystems; reactions are grouped by the subsystem or pathway that their identifiers have in BiGG, VMH, KEGG or MetaCyc, so a group may be only a fragment of its pathway.

1. Palmitoyl CoA desaturase  n C160CoA   n C161CoA (DESAT16), EC 1.14.19.1
   H+ + Nicotinamide adenine dinucleotide phosphate - reduced + O2 + Palmitoyl-CoA (n-C16:0CoA) → 2 H2O + Hexadecenoyl-CoA (n-C16:1CoA) + Nicotinamide adenine dinucleotide phosphate  (cytosol)
   Genes: SEED_fig_226_8_peg_2421

2. Stearoyl CoA desaturase  n C180CoA   n C181CoA (DESAT18), EC 1.14.19.1
   H+ + Nicotinamide adenine dinucleotide phosphate - reduced + O2 + Stearoyl-CoA (n-C18:0CoA) → 2 H2O + Nicotinamide adenine dinucleotide phosphate + Octadecenoyl-CoA (n-C18:1CoA)  (cytosol)
   Genes: SEED_fig_226_8_peg_2421

3. Fatty acid oxidation (tetradecanoate) (FAO1)
   ATP + 7 Coenzyme A + 6 Flavin adenine dinucleotide oxidized + 6 H2O + 6 Nicotinamide adenine dinucleotide + Tetradecanoate (n-C14:0) → 7 Acetyl-CoA + AMP + 6 Flavin adenine dinucleotide reduced + 6 H+ + 6 Nicotinamide adenine dinucleotide - reduced + Diphosphate  (cytosol)
   Genes: SEED_fig_226_8_peg_2895 and SEED_fig_226_8_peg_2896 and SEED_fig_226_8_peg_3221 and SEED_fig_226_8_peg_422

4. Fatty acid oxidation (n-C16:0) (FAO2)
   ATP + 8 Coenzyme A + 7 Flavin adenine dinucleotide oxidized + 7 H2O + Hexadecanoate (n-C16:0) + 7 Nicotinamide adenine dinucleotide → 8 Acetyl-CoA + AMP + 7 Flavin adenine dinucleotide reduced + 7 H+ + 7 Nicotinamide adenine dinucleotide - reduced + Diphosphate  (cytosol)
   Genes: SEED_fig_226_8_peg_2895 and SEED_fig_226_8_peg_2896 and SEED_fig_226_8_peg_3221 and SEED_fig_226_8_peg_422

5. Fatty acid oxidation (octadecanoate) (FAO3)
   ATP + 9 Coenzyme A + 8 Flavin adenine dinucleotide oxidized + 8 H2O + 8 Nicotinamide adenine dinucleotide + Octadecanoate (n-C18:0) → 9 Acetyl-CoA + AMP + 8 Flavin adenine dinucleotide reduced + 8 H+ + 8 Nicotinamide adenine dinucleotide - reduced + Diphosphate  (cytosol)
   Genes: SEED_fig_226_8_peg_2895 and SEED_fig_226_8_peg_2896 and SEED_fig_226_8_peg_3221 and SEED_fig_226_8_peg_422

6. FAS200
   3 H+ + Malonyl-CoA + 2 Nicotinamide adenine dinucleotide phosphate - reduced + Octadecanoate (n-C18:0) → CO2 + Coenzyme A + H2O + 2 Nicotinamide adenine dinucleotide phosphate + Arachidic acid  (cytosol)

Genes: SEED_fig_226_8_peg_2421, SEED_fig_226_8_peg_2895, SEED_fig_226_8_peg_2896, SEED_fig_226_8_peg_3221, SEED_fig_226_8_peg_422